Pyruvate metabolism - Acetivibrio thermocellus DSM 1313
KEGG pathway ctx00620
Organism: Acetivibrio thermocellus DSM 1313 (Prokaryotes > Bacteria > Clostridia > Acetivibrio)
Derived from the reference map by orthology, which does not show that the pathway is active here.
Class: Metabolism > Carbohydrate metabolism

[Phosphate acetyltransferase-acetate kinase pathway, acetyl-CoA => acetate (module M00579, complete in this genome)]
Step 1: Acetyl-CoA <=> Acetyl phosphate. Acetyl-CoA + Orthophosphate <=> CoA + Acetyl phosphate (R00230, EC 2.3.1.8). Catalysed by phosphate acetyltransferase: Clo1313_1185.
Step 2: Acetyl phosphate <=> Acetate. ATP + Acetate <=> ADP + Acetyl phosphate (R00315, EC 2.7.2.1). Catalysed by acetate kinase: Clo1313_1186.

[Further reactions]
- Pyruvate <=> Acetyl-CoA. 2 Reduced ferredoxin + Acetyl-CoA + CO2 + 2 H+ <=> 2 Oxidized ferredoxin + Pyruvate + CoA (R01196, EC 1.2.7.1, 1.2.7.11). Catalysed by pyruvate ferredoxin oxidoreductase alpha subunit: Clo1313_0022, Clo1313_0384; pyruvate ferredoxin oxidoreductase beta subunit: Clo1313_0023, Clo1313_0385; pyruvate ferredoxin oxidoreductase delta subunit: Clo1313_0021, Clo1313_0383; pyruvate ferredoxin oxidoreductase gamma subunit: Clo1313_0020, Clo1313_0382; 2-oxoglutarate/2-oxoacid ferredoxin oxidoreductase subunit alpha: Clo1313_1354; 2-oxoglutarate/2-oxoacid ferredoxin oxidoreductase subunit beta: Clo1313_1355; pyruvate-ferredoxin/flavodoxin oxidoreductase: Clo1313_0673.
- Pyruvate <=> Acetyl-CoA. Pyruvate + CoA + Oxidized flavodoxin <=> Acetyl-CoA + CO2 + Reduced flavodoxin (R10866, EC 1.2.8.1). Catalysed by pyruvate-ferredoxin/flavodoxin oxidoreductase: Clo1313_0673.
- Pyruvate <=> Phosphoenolpyruvate. ATP + Pyruvate + Orthophosphate <=> AMP + Phosphoenolpyruvate + Diphosphate (R00206, EC 2.7.9.1). Catalysed by pyruvate, orthophosphate dikinase: Clo1313_0949.
- Pyruvate <=> Phosphoenolpyruvate. ATP + Pyruvate + H2O <=> AMP + Phosphoenolpyruvate + Orthophosphate (R00199, EC 2.7.9.2). Catalysed by pyruvate, water dikinase: Clo1313_1005.
- Acetyl-CoA + Formate <=> Pyruvate. Acetyl-CoA + Formate <=> CoA + Pyruvate (R00212, EC 2.3.1.54). Catalysed by formate C-acetyltransferase: Clo1313_1717.
- Acetate <=> Acetyl adenylate. ATP + Acetate <=> Diphosphate + Acetyl adenylate (R00316, EC 6.2.1.1). Catalysed by acetyl-CoA synthetase: Clo1313_1686.
- Acetyl adenylate <=> Acetyl-CoA. Acetyl adenylate + CoA <=> AMP + Acetyl-CoA (R00236, EC 6.2.1.1). Catalysed by acetyl-CoA synthetase: Clo1313_1686.
- (S)-Malate <=> Pyruvate. (S)-Malate + NAD+ <=> Pyruvate + CO2 + NADH + H+ (R00214, EC 1.1.1.38). Catalysed by malate dehydrogenase (oxaloacetate-decarboxylating): Clo1313_1879.
- Acetyl-CoA => alpha-Isopropylmalate. alpha-Isopropylmalate + CoA <=> Acetyl-CoA + 3-Methyl-2-oxobutanoic acid + H2O (R01213, EC 2.3.3.13). Catalysed by 2-isopropylmalate synthase: Clo1313_0102, Clo1313_0857.
- Oxaloacetate <=> Phosphoenolpyruvate. GTP + Oxaloacetate <=> GDP + Phosphoenolpyruvate + CO2 (R00431, EC 4.1.1.32). Catalysed by phosphoenolpyruvate carboxykinase (GTP): Clo1313_0415.
- Oxaloacetate <=> Phosphoenolpyruvate. ITP + Oxaloacetate <=> IDP + Phosphoenolpyruvate + CO2 (R00726, EC 4.1.1.32). Catalysed by phosphoenolpyruvate carboxykinase (GTP): Clo1313_0415.
- Oxaloacetate => Pyruvate. Oxaloacetate + 2 Sodium cation <=> Pyruvate + CO2 + 2 Sodium cation (R12212, EC 7.2.4.2). Catalysed by oxaloacetate decarboxylase (Na+ extruding) subunit alpha: Clo1313_1523; carboxybiotin decarboxylase: Clo1313_1712.
- (S)-Malate <=> Fumarate. (S)-Malate <=> Fumarate + H2O (R01082, EC 4.2.1.2). Catalysed by fumarate hydratase subunit alpha: Clo1313_0640; fumarate hydratase subunit beta: Clo1313_0641.
- (S)-Lactate <=> Pyruvate. (S)-Lactate + NAD+ <=> Pyruvate + NADH + H+ (R00703, EC 1.1.1.27). Catalysed by L-lactate dehydrogenase: Clo1313_1160, Clo1313_1878.
- Acetaldehyde <=> Acetyl-CoA. Acetaldehyde + CoA + NAD+ <=> Acetyl-CoA + NADH + H+ (R00228, EC 1.2.1.10). Catalysed by acetaldehyde dehydrogenase / alcohol dehydrogenase: Clo1313_1798.
- Acetaldehyde <=> Acetate. Acetaldehyde + NAD+ + H2O <=> Acetate + NADH + H+ (R00710, EC 1.2.1.3). Catalysed by aldehyde dehydrogenase (NAD+): Clo1313_2911.
- Ethanol <=> Acetaldehyde. Ethanol + NAD+ <=> Acetaldehyde + NADH + H+ (R00754, EC 1.1.1.1). Catalysed by acetaldehyde dehydrogenase / alcohol dehydrogenase: Clo1313_1798.
- (R)-S-Lactoylglutathione => (R)-Lactate. (R)-S-Lactoylglutathione + H2O <=> Glutathione + (R)-Lactate (R01736, EC 3.1.2.6). Catalysed by hydroxyacylglutathione hydrolase: Clo1313_0911.

[Modules complete in this genome]
- Phosphate acetyltransferase-acetate kinase pathway, acetyl-CoA => acetate (M00579)
- Pyruvate oxidation, pyruvate => acetyl-CoA (M00307)
